Cardiolipin Biosynthesis CL(11:0/16:0/18:2(9Z,11Z)/i-20:0) (SMP0184706)

Organism: Homo sapiens
Category: Metabolite Pathway / Metabolic

Description
Cardiolipin (CL) is an important component of the inner mitochondrial membrane where it constitutes about 20% of the total lipid composition. It is essential for the optimal function of numerous enzymes that are involved in mitochondrial energy metabolism (Wikipedia). Cardiolipin biosynthesis occurs mainly in the mitochondria, but there also exists an alternative synthesis route for CDP-diacylglycerol that takes place in the endoplasmic reticulum. This second route may supplement this pathway. All membrane-localized enzymes are coloured dark green in the image. First, dihydroxyacetone phosphate (or glycerone phosphate) from glycolysis is used by the cytosolic enzyme glycerol-3-phosphate dehydrogenase [NAD(+)] to synthesize sn-glycerol 3-phosphate. Second, the mitochondrial outer membrane enzyme glycerol-3-phosphate acyltransferase esterifies an acyl-group to the sn-1 position of sn-glycerol 3-phosphate to form 1-acyl-sn-glycerol 3-phosphate (lysophosphatidic acid or LPA). Third, the enzyme 1-acyl-sn-glycerol-3-phosphate acyltransferase converts LPA into phosphatidic acid (PA or 1,2-diacyl-sn-glycerol 3-phosphate) by esterifying an acyl-group to the sn-2 position of the glycerol backbone. PA is then transferred to the inner mitochondrial membrane to continue cardiolipin synthesis. Fourth, magnesium-dependent phosphatidate cytidylyltransferase catalyzes the conversion of PA into CDP-diacylglycerol. Fifth, CDP-diacylglycerol--glycerol-3-phosphate 3-phosphatidyltransferase synthesizes phosphatidylglycerophosphate (PGP). Sixth, phosphatidylglycerophosphatase and protein-tyrosine phosphatase dephosphorylates PGP to form phosphatidylglycerol (PG). Last, cardiolipin synthase catalyzes the synthesis of cardiolipin by transferring a phosphatidyl group from a second CDP-diacylglycerol to PG. It requires a divalent metal cation cofactor.

Proteins
Glycerol-3-phosphate dehydrogenase [NAD(+)], cytoplasmic (GPD1, P21695); 1-Acyl-sn-glycerol-3-phosphate acyltransferase epsilon (AGPAT5, Q9NUQ2); Phosphatidate cytidylyltransferase 2 (CDS2, O95674); CDP-diacylglycerol--glycerol-3-phosphate 3-phosphatidyltransferase, mitochondrial (PGS1, Q32NB8); Phosphatidylglycerophosphatase and protein-tyrosine phosphatase 1 (PTPMT1, Q8WUK0); Cardiolipin synthase (CRLS1, Q9UJA2); Glycerol-3-phosphate acyltransferase

Genes in the diagram
GPAM

Metabolites
CDP-DG(18:2(9Z,11Z)/i-20:0); Coenzyme A; Cytidine monophosphate; Cytidine triphosphate; Dihydroxyacetone phosphate; Glycerol 3-phosphate; Hydrogen Ion; NAD; NADH; PG(16:0/16:0); Phosphate; Pyrophosphate; Undecanoyl-CoA; Water

Reactions among these elements
1. Dihydroxyacetone phosphate + NADH => Glycerol 3-phosphate + NAD; catalyst: Glycerol-3-phosphate dehydrogenase [NAD(+)], cytoplasmic (GPD1)

References
PMID 16678169, PMID 21173190, PMID 22409430, PMID 18238778, PMID 16460752, PMID 24549054, PMID 7772607, PMID 14702039, PMID 17974005